One subsystem of Lactobacillus paracasei subsp. paracasei Lpp41 (Tjmoutinho/Lactobacillus), a genome-scale metabolic model of Lacticaseibacillus paracasei subsp. paracasei Lpp41: 7 reactions and 9 genes.
The model file names no subsystems; reactions are grouped by the subsystem or pathway that their identifiers have in BiGG, VMH, KEGG or MetaCyc, so a group may be only a fragment of its pathway.

reaction | equation | compartment | EC | gene rule | PMID
Isopentenyl-diphosphate delta3-delta2-isomerase | Isopentenyldiphosphate ⇌ DMAPP | cytosol | 5.3.3.2 | 1256208_._3_._peg_._2451 | -
Dimethylallyl-diphosphate:isopentenyl-diphosphate | Isopentenyldiphosphate + DMAPP ⇌ PPi + H+ + Geranyldiphosphate | cytosol | 2.5.1.1 | 1256208_._3_._peg_._2449 | -
Geranyl-diphosphate:isopentenyl-diphosphate geranyltrans-transferase | Isopentenyldiphosphate + Geranyldiphosphate ⇌ PPi + H+ + Farnesyldiphosphate | cytosol | 2.5.1.10 | 1256208_._3_._peg_._2449 or 1256208_._3_._peg_._2449 | -
trans,trans-Farnesyl-diphosphate:isopentenyl-diphosphate farnesyltranstransferase | Isopentenyldiphosphate + Farnesyldiphosphate → PPi + H+ + Geranylgeranyl diphosphate | cytosol | 2.5.1.29 | (1256208_._3_._peg_._1319 or 1256208_._3_._peg_._1347 or 1256208_._3_._peg_._1348) or 1256208_._3_._peg_._1349 | -
Undecaprenyl diphosphate synthase | 8 Isopentenyldiphosphate + Farnesyldiphosphate → 8 PPi + 8 H+ + Bactoprenyl diphosphate | cytosol | 2.5.1.31 | - | -
ATP:(R)-mevalonate 5-phosphotransferase | ATP + Mevalonic acid ⇌ ADP + H+ + 5-phosphomevalonate | cytosol | 2.7.1.36 | 1256208_._3_._peg_._739 or 1256208_._3_._peg_._740 | -
(R)-Mevalonate:NAD+ oxidoreductase (CoA-acetylating) | 2 NAD + CoA + Mevalonic acid ⇌ 2 NADH + 2 H+ + HMG-CoA | cytosol | 1.1.1.88 | 1256208_._3_._peg_._2682 | -

Genes: 1256208_._3_._peg_._1319, 1256208_._3_._peg_._1347, 1256208_._3_._peg_._1348, 1256208_._3_._peg_._1349, 1256208_._3_._peg_._2451, 1256208_._3_._peg_._739, 1256208_._3_._peg_._740, 1256208_._3_._peg_._2682, 1256208_._3_._peg_._2449

Subsystem: Terpenoid backbone biosynthesis